Transport reactions in Homo sapiens (part 7 of 19)
Subsystem of Generic genome-scale metabolic model of Homo sapiens (saracardoso/Metabolic_Models), a genome-scale metabolic model of Homo sapiens. It holds 4197 reactions and 608 genes.

- homoserine [cytosol] + proline [extracellular] ⇌ homoserine [extracellular] + proline [cytosol]. HMR_5566, encoded by SLC7A5. PMID 14770309, 14770310.
- homoserine [cytosol] + valine [extracellular] ⇌ homoserine [extracellular] + valine [cytosol]. HMR_5573, encoded by SLC7A5. PMID 14770309, 14770310.
- homoserine [cytosol] + threonine [extracellular] ⇌ homoserine [extracellular] + threonine [cytosol]. HMR_5575, encoded by SLC7A5. PMID 14770309, 14770310.
- homoserine [cytosol] + isoleucine [extracellular] ⇌ homoserine [extracellular] + isoleucine [cytosol]. HMR_5577, encoded by SLC7A5. PMID 14770309, 14770310.
- homoserine [extracellular] + Na+ [extracellular] + serine [cytosol] → homoserine [cytosol] + Na+ [cytosol] + serine [extracellular]. HMR_5800, encoded by SLC7A6. PMID 14770309, 14770310.
- homoserine [cytosol] + Na+ [extracellular] + serine [extracellular] → homoserine [extracellular] + Na+ [cytosol] + serine [cytosol]. HMR_5645, encoded by SLC7A6 or SLC7A5. PMID 14770309, 14770310.
- homoserine [extracellular] + methionine [cytosol] + Na+ [extracellular] → homoserine [cytosol] + methionine [extracellular] + Na+ [cytosol]. HMR_5801, encoded by SLC7A6. PMID 14770309, 14770310.
- homoserine [cytosol] + methionine [extracellular] + Na+ [extracellular] → homoserine [extracellular] + methionine [cytosol] + Na+ [cytosol]. HMR_5660, encoded by SLC7A6 or SLC7A5. PMID 14770309, 14770310.
- homoserine [extracellular] + Na+ [extracellular] + tryptophan [cytosol] → homoserine [cytosol] + Na+ [cytosol] + tryptophan [extracellular]. HMR_5802, encoded by SLC7A6. PMID 14770309, 14770310.
- homoserine [cytosol] + Na+ [extracellular] + tryptophan [extracellular] → homoserine [extracellular] + Na+ [cytosol] + tryptophan [cytosol]. HMR_5675, encoded by SLC7A6 or SLC7A5. PMID 14770309, 14770310.
- homoserine [extracellular] + Na+ [extracellular] + phenylalanine [cytosol] → homoserine [cytosol] + Na+ [cytosol] + phenylalanine [extracellular]. HMR_5803, encoded by SLC7A6. PMID 14770309, 14770310.
- homoserine [cytosol] + Na+ [extracellular] + phenylalanine [extracellular] → homoserine [extracellular] + Na+ [cytosol] + phenylalanine [cytosol]. HMR_5690, encoded by SLC7A6. PMID 14770309, 14770310.
- homoserine [extracellular] + Na+ [extracellular] + tyrosine [cytosol] → homoserine [cytosol] + Na+ [cytosol] + tyrosine [extracellular]. HMR_5804, encoded by SLC7A6. PMID 14770309, 14770310.
- homoserine [cytosol] + Na+ [extracellular] + tyrosine [extracellular] → homoserine [extracellular] + Na+ [cytosol] + tyrosine [cytosol]. HMR_5705, encoded by SLC7A6. PMID 14770309, 14770310.
- homoserine [extracellular] + leucine [cytosol] + Na+ [extracellular] → homoserine [cytosol] + leucine [extracellular] + Na+ [cytosol]. HMR_5806, encoded by SLC7A6. PMID 14770309, 14770310.
- homoserine [cytosol] + leucine [extracellular] + Na+ [extracellular] → homoserine [extracellular] + leucine [cytosol] + Na+ [cytosol]. HMR_5735, encoded by SLC7A6. PMID 14770309, 14770310.
- homoserine [extracellular] + Na+ [extracellular] + proline [cytosol] → homoserine [cytosol] + Na+ [cytosol] + proline [extracellular]. HMR_5807, encoded by SLC7A6. PMID 14770309, 14770310.
- homoserine [cytosol] + Na+ [extracellular] + proline [extracellular] → homoserine [extracellular] + Na+ [cytosol] + proline [cytosol]. HMR_5750, encoded by SLC7A6. PMID 14770309, 14770310.
- homoserine [extracellular] + Na+ [extracellular] + valine [cytosol] → homoserine [cytosol] + Na+ [cytosol] + valine [extracellular]. HMR_5809, encoded by SLC7A6. PMID 14770309, 14770310.
- homoserine [cytosol] + Na+ [extracellular] + valine [extracellular] → homoserine [extracellular] + Na+ [cytosol] + valine [cytosol]. HMR_5780, encoded by SLC7A6. PMID 14770309, 14770310.
- homoserine [extracellular] + Na+ [extracellular] + threonine [cytosol] → homoserine [cytosol] + Na+ [cytosol] + threonine [extracellular]. HMR_5810, encoded by SLC7A6. PMID 14770309, 14770310.
- homoserine [cytosol] + Na+ [extracellular] + threonine [extracellular] → homoserine [extracellular] + Na+ [cytosol] + threonine [cytosol]. HMR_5795, encoded by SLC7A6. PMID 14770309, 14770310.
- homoserine [extracellular] + isoleucine [cytosol] + Na+ [extracellular] → homoserine [cytosol] + isoleucine [extracellular] + Na+ [cytosol]. HMR_5811, encoded by SLC7A6. PMID 14770309, 14770310.
- homoserine [cytosol] + isoleucine [extracellular] + Na+ [extracellular] → homoserine [extracellular] + isoleucine [cytosol] + Na+ [cytosol]. HMR_5826, encoded by SLC7A6. PMID 14770309, 14770310.
- homoserine [extracellular] + lysine [cytosol] + Na+ [extracellular] → homoserine [cytosol] + lysine [extracellular] + Na+ [cytosol]. HMR_5897, encoded by SLC7A6. PMID 14770309, 14770310.
- homoserine [cytosol] + lysine [extracellular] → homoserine [extracellular] + lysine [cytosol]. HMR_5921, encoded by SLC7A9 and SLC7A6 and SLC3A1. PMID 14770309, 14770310.
- homoserine [extracellular] + Na+ [extracellular] + ornithine [cytosol] → homoserine [cytosol] + Na+ [cytosol] + ornithine [extracellular]. HMR_5899, encoded by SLC7A6. PMID 14770309, 14770310.
- homoserine [cytosol] + ornithine [extracellular] → homoserine [extracellular] + ornithine [cytosol]. HMR_5953, encoded by SLC7A9 and SLC7A6 and SLC3A1. PMID 14770309, 14770310.
- histidine [cytosol] + homoserine [extracellular] + Na+ [extracellular] → histidine [extracellular] + homoserine [cytosol] + Na+ [cytosol]. HMR_5900, encoded by SLC7A6. PMID 14770309, 14770310.
- histidine [extracellular] + serine [cytosol] → histidine [cytosol] + serine [extracellular]. HMR_5958, encoded by SLC7A9 and SLC7A6 and SLC3A1. PMID 14770309, 14770310.
- histidine [cytosol] + Na+ [extracellular] + serine [extracellular] → histidine [extracellular] + Na+ [cytosol] + serine [cytosol]. HMR_5845, encoded by SLC7A6. PMID 14770309, 14770310.
- histidine [extracellular] + methionine [cytosol] → histidine [cytosol] + methionine [extracellular]. HMR_5959, encoded by SLC7A9 and SLC7A6 and SLC3A1. PMID 14770309, 14770310.
- histidine [cytosol] + methionine [extracellular] + Na+ [extracellular] → histidine [extracellular] + methionine [cytosol] + Na+ [cytosol]. HMR_5850, encoded by SLC7A6. PMID 14770309, 14770310.
- histidine [extracellular] + tryptophan [cytosol] → histidine [cytosol] + tryptophan [extracellular]. HMR_5960, encoded by SLC7A9 and SLC7A6 and SLC3A1. PMID 14770309, 14770310.
- histidine [cytosol] + Na+ [extracellular] + tryptophan [extracellular] → histidine [extracellular] + Na+ [cytosol] + tryptophan [cytosol]. HMR_5855, encoded by SLC7A6. PMID 14770309, 14770310.
- histidine [extracellular] + phenylalanine [cytosol] → histidine [cytosol] + phenylalanine [extracellular]. HMR_5961, encoded by SLC7A9 and SLC7A6 and SLC3A1. PMID 14770309, 14770310.
- histidine [cytosol] + Na+ [extracellular] + phenylalanine [extracellular] → histidine [extracellular] + Na+ [cytosol] + phenylalanine [cytosol]. HMR_5860, encoded by SLC7A6. PMID 14770309, 14770310.
- histidine [extracellular] + tyrosine [cytosol] → histidine [cytosol] + tyrosine [extracellular]. HMR_5962, encoded by SLC7A9 and SLC7A6 and SLC3A1. PMID 14770309, 14770310.
- histidine [cytosol] + Na+ [extracellular] + tyrosine [extracellular] → histidine [extracellular] + Na+ [cytosol] + tyrosine [cytosol]. HMR_5865, encoded by SLC7A6. PMID 14770309, 14770310.
- histidine [extracellular] + leucine [cytosol] → histidine [cytosol] + leucine [extracellular]. HMR_5964, encoded by SLC7A9 and SLC7A6 and SLC3A1. PMID 14770309, 14770310.
- histidine [cytosol] + leucine [extracellular] + Na+ [extracellular] → histidine [extracellular] + leucine [cytosol] + Na+ [cytosol]. HMR_5875, encoded by SLC7A6. PMID 14770309, 14770310.
- histidine [extracellular] + proline [cytosol] → histidine [cytosol] + proline [extracellular]. HMR_5965, encoded by SLC7A9 and SLC7A6 and SLC3A1. PMID 14770309, 14770310.
- histidine [cytosol] + Na+ [extracellular] + proline [extracellular] → histidine [extracellular] + Na+ [cytosol] + proline [cytosol]. HMR_5880, encoded by SLC7A6. PMID 14770309, 14770310.
- histidine [extracellular] + valine [cytosol] → histidine [cytosol] + valine [extracellular]. HMR_5967, encoded by SLC7A9 and SLC7A6 and SLC3A1. PMID 14770309, 14770310.
- histidine [cytosol] + Na+ [extracellular] + valine [extracellular] → histidine [extracellular] + Na+ [cytosol] + valine [cytosol]. HMR_5890, encoded by SLC7A6. PMID 14770309, 14770310.
- histidine [extracellular] + threonine [cytosol] → histidine [cytosol] + threonine [extracellular]. HMR_5968, encoded by SLC7A9 and SLC7A6 and SLC3A1. PMID 14770309, 14770310.
- histidine [cytosol] + Na+ [extracellular] + threonine [extracellular] → histidine [extracellular] + Na+ [cytosol] + threonine [cytosol]. HMR_5895, encoded by SLC7A6. PMID 14770309, 14770310.
- histidine [extracellular] + homoserine [cytosol] → histidine [cytosol] + homoserine [extracellular]. HMR_5969, encoded by SLC7A9 and SLC7A6 and SLC3A1. PMID 14770309, 14770310.
- histidine [cytosol] + isoleucine [extracellular] + Na+ [extracellular] → histidine [extracellular] + isoleucine [cytosol] + Na+ [cytosol]. HMR_5905, encoded by SLC7A6. PMID 14770309, 14770310.
- histidine [extracellular] + isoleucine [cytosol] → histidine [cytosol] + isoleucine [extracellular]. HMR_5970, encoded by SLC7A9 and SLC7A6 and SLC3A1. PMID 14770309, 14770310.
- H+ [cytosol] + histidine [cytosol] + lysine [mitochondria] → H+ [mitochondria] + histidine [mitochondria] + lysine [cytosol]. HMR_6303, encoded by SLC25A2. PMID 14598172.
- histidine [mitochondria] + lysine [cytosol] + H+ [inner mitochondria] → H+ [mitochondria] + histidine [cytosol] + lysine [mitochondria]. HMR_6304, encoded by SLC25A2. PMID 14598172.
- H+ [cytosol] + histidine [cytosol] + ornithine [mitochondria] → H+ [mitochondria] + histidine [mitochondria] + ornithine [cytosol]. HMR_6313, encoded by SLC25A15 or SLC25A2. PMID 14598172.
- histidine [mitochondria] + ornithine [cytosol] + H+ [inner mitochondria] → H+ [mitochondria] + histidine [cytosol] + ornithine [mitochondria]. HMR_6314, encoded by SLC25A15 or SLC25A2. PMID 14598172.
- citrulline [mitochondria] + histidine [cytosol] + H+ [inner mitochondria] → citrulline [cytosol] + H+ [mitochondria] + histidine [mitochondria]. HMR_6316, encoded by SLC25A2. PMID 14598172.
- citrulline [cytosol] + H+ [cytosol] + lysine [mitochondria] → citrulline [mitochondria] + H+ [mitochondria] + lysine [cytosol]. HMR_6305, encoded by SLC25A2. PMID 14598172.
- citrulline [mitochondria] + lysine [cytosol] + H+ [inner mitochondria] → citrulline [cytosol] + H+ [mitochondria] + lysine [mitochondria]. HMR_6306, encoded by SLC25A2. PMID 14598172.
- citrulline [cytosol] + histidine [mitochondria] + H+ [inner mitochondria] → citrulline [mitochondria] + H+ [mitochondria] + histidine [cytosol]. HMR_6315, encoded by SLC25A2. PMID 14598172.
- citrulline [mitochondria] + ornithine [cytosol] + H+ [inner mitochondria] → citrulline [cytosol] + H+ [mitochondria] + ornithine [mitochondria]. HMR_6317, encoded by SLC25A15 or SLC25A2. PMID 14598172.
- citrulline [cytosol] + H+ [cytosol] + ornithine [mitochondria] → citrulline [mitochondria] + H+ [mitochondria] + ornithine [cytosol]. HMR_6318, encoded by SLC25A15 or SLC25A2. PMID 14598172.
- citrulline [mitochondria] + H+ [inner mitochondria] → citrulline [cytosol] + H+ [mitochondria]. HMR_6327, encoded by SLC25A15 or SLC25A2. PMID 14598172, 8132483.
- citrulline [cytosol] ⇌ citrulline [Golgi apparatus]. HMR_7759, encoded by SFXN3.
- citrulline [mitochondria] ⇌ citrulline [cytosol]. Citrulline Mitochondrial Transport via Proton Antiport (EC 3.2.1.14), encoded by SLC25A15 or SLC25A2. PMID 14598172.
- citrulline [cytosol] + ornithine [mitochondria] → citrulline [mitochondria] + ornithine [cytosol]. Mitochondrial Carrier (Mc) Tcdb:2.A.29.19.1, encoded by SLC25A2. PMID 14770309, 14770310.
- Na+ [extracellular] + ornithine [cytosol] + serine [extracellular] → Na+ [cytosol] + ornithine [extracellular] + serine [cytosol]. HMR_5844, encoded by SLC7A6. PMID 14770309, 14770310.
- ornithine [extracellular] → ornithine [cytosol]. HMR_5094, encoded by SLC7A2 or SLC38A4 or SLC7A1 or SLC7A3. PMID 14770310, 11004451, 15465786, 16082501, 17466261, 7718542, 10049700, 10072483, 10391915, 10574970, 11311135, 11389679, 11557028, 11564694, 11742812, 11827462, 12117417, 12824232, 14574404, 7690540, 9751058, 9759917, 12883891, 16288981, 1904693, 4424190, 6432599, 9868191.
- methionine [extracellular] + Na+ [extracellular] + ornithine [cytosol] → methionine [cytosol] + Na+ [cytosol] + ornithine [extracellular]. HMR_5849, encoded by SLC7A6. PMID 14770309, 14770310.
- methionine [cytosol] + valine [extracellular] ⇌ methionine [extracellular] + valine [cytosol]. HMR_5519, encoded by SLC7A5. PMID 14770309, 14770310.
- methionine [cytosol] + threonine [extracellular] ⇌ methionine [extracellular] + threonine [cytosol]. HMR_5520, encoded by SLC7A5. PMID 14770309, 14770310.
- isoleucine [cytosol] + methionine [extracellular] ⇌ isoleucine [extracellular] + methionine [cytosol]. HMR_5522, encoded by SLC7A5. PMID 14770309, 14770310.
- isoleucine [cytosol] ⇌ isoleucine [extracellular]. HMR_5092, encoded by (SLC7A8 and SLC3A2) or SLC7A2 or SLC7A5 or SLC36A1 or SLC7A1 or SLC43A1 or SLC7A7 or SLC7A3 or SLC43A2. PMID 12930836, 16288981, 911815, 10049700, 10574970, 11389679, 11557028, 11564694, 12824232, 14574404.
- isoleucine [extracellular] + Na+ [extracellular] → isoleucine [cytosol] + Na+ [cytosol]. HMR_5316, encoded by SLC6A15 or SLC6A19 or SLC6A14. PMID 12930836, 17322374.
- isoleucine [cytosol] + serine [extracellular] ⇌ isoleucine [extracellular] + serine [cytosol]. HMR_5511, encoded by SLC7A5. PMID 14770309, 14770310.
- isoleucine [cytosol] + tryptophan [extracellular] ⇌ isoleucine [extracellular] + tryptophan [cytosol]. HMR_5532, encoded by SLC7A5 or ABCA1. PMID 14770309, 14770310.
- isoleucine [cytosol] + phenylalanine [extracellular] ⇌ isoleucine [extracellular] + phenylalanine [cytosol]. HMR_5541, encoded by SLC7A5 or ABCA1. PMID 14770309, 14770310.
- isoleucine [cytosol] + tyrosine [extracellular] ⇌ isoleucine [extracellular] + tyrosine [cytosol]. HMR_5549, encoded by SLC7A5. PMID 14770309, 14770310.
- isoleucine [cytosol] + leucine [extracellular] ⇌ isoleucine [extracellular] + leucine [cytosol]. HMR_5562, encoded by SLC7A5. PMID 14770309, 14770310.
- isoleucine [cytosol] + proline [extracellular] ⇌ isoleucine [extracellular] + proline [cytosol]. HMR_5567, encoded by SLC7A5. PMID 14770309, 14770310.
- isoleucine [cytosol] + valine [extracellular] ⇌ isoleucine [extracellular] + valine [cytosol]. HMR_5574, encoded by SLC7A5. PMID 14770309, 14770310.
- isoleucine [cytosol] + threonine [extracellular] ⇌ isoleucine [extracellular] + threonine [cytosol]. HMR_5576, encoded by SLC7A5. PMID 14770309, 14770310.
- isoleucine [extracellular] + Na+ [extracellular] + serine [cytosol] → isoleucine [cytosol] + Na+ [cytosol] + serine [extracellular]. HMR_5815, encoded by SLC7A6. PMID 14770309, 14770310.
- isoleucine [cytosol] + Na+ [extracellular] + serine [extracellular] → isoleucine [extracellular] + Na+ [cytosol] + serine [cytosol]. HMR_5646, encoded by SLC7A6 or SLC7A5. PMID 14770309, 14770310.
- isoleucine [extracellular] + methionine [cytosol] + Na+ [extracellular] → isoleucine [cytosol] + methionine [extracellular] + Na+ [cytosol]. HMR_5816, encoded by SLC7A6. PMID 14770309, 14770310.
- isoleucine [cytosol] + methionine [extracellular] + Na+ [extracellular] → isoleucine [extracellular] + methionine [cytosol] + Na+ [cytosol]. HMR_5661, encoded by SLC7A6 or SLC7A5. PMID 14770309, 14770310.
- isoleucine [extracellular] + Na+ [extracellular] + tryptophan [cytosol] → isoleucine [cytosol] + Na+ [cytosol] + tryptophan [extracellular]. HMR_5817, encoded by SLC7A6. PMID 14770309, 14770310.
- isoleucine [cytosol] + Na+ [extracellular] + tryptophan [extracellular] → isoleucine [extracellular] + Na+ [cytosol] + tryptophan [cytosol]. HMR_5676, encoded by SLC7A6 or SLC7A5. PMID 14770309, 14770310.
- isoleucine [extracellular] + Na+ [extracellular] + phenylalanine [cytosol] → isoleucine [cytosol] + Na+ [cytosol] + phenylalanine [extracellular]. HMR_5818, encoded by SLC7A6. PMID 14770309, 14770310.
- isoleucine [cytosol] + Na+ [extracellular] + phenylalanine [extracellular] → isoleucine [extracellular] + Na+ [cytosol] + phenylalanine [cytosol]. HMR_5691, encoded by SLC7A6. PMID 14770309, 14770310.
- isoleucine [extracellular] + Na+ [extracellular] + tyrosine [cytosol] → isoleucine [cytosol] + Na+ [cytosol] + tyrosine [extracellular]. HMR_5819, encoded by SLC7A6. PMID 14770309, 14770310.
- isoleucine [cytosol] + Na+ [extracellular] + tyrosine [extracellular] → isoleucine [extracellular] + Na+ [cytosol] + tyrosine [cytosol]. HMR_5706, encoded by SLC7A6. PMID 14770309, 14770310.
- isoleucine [extracellular] + leucine [cytosol] + Na+ [extracellular] → isoleucine [cytosol] + leucine [extracellular] + Na+ [cytosol]. HMR_5821, encoded by SLC7A6. PMID 14770309, 14770310.
- isoleucine [cytosol] + leucine [extracellular] + Na+ [extracellular] → isoleucine [extracellular] + leucine [cytosol] + Na+ [cytosol]. HMR_5736, encoded by SLC7A6. PMID 14770309, 14770310.
- isoleucine [extracellular] + Na+ [extracellular] + proline [cytosol] → isoleucine [cytosol] + Na+ [cytosol] + proline [extracellular]. HMR_5822, encoded by SLC7A6. PMID 14770309, 14770310.
- isoleucine [cytosol] + Na+ [extracellular] + proline [extracellular] → isoleucine [extracellular] + Na+ [cytosol] + proline [cytosol]. HMR_5751, encoded by SLC7A6. PMID 14770309, 14770310.
- isoleucine [extracellular] + Na+ [extracellular] + valine [cytosol] → isoleucine [cytosol] + Na+ [cytosol] + valine [extracellular]. HMR_5824, encoded by SLC7A6. PMID 14770309, 14770310.
- isoleucine [cytosol] + Na+ [extracellular] + valine [extracellular] → isoleucine [extracellular] + Na+ [cytosol] + valine [cytosol]. HMR_5781, encoded by SLC7A6. PMID 14770309, 14770310.
- isoleucine [extracellular] + Na+ [extracellular] + threonine [cytosol] → isoleucine [cytosol] + Na+ [cytosol] + threonine [extracellular]. HMR_5825, encoded by SLC7A6. PMID 14770309, 14770310.
- isoleucine [cytosol] + Na+ [extracellular] + threonine [extracellular] → isoleucine [extracellular] + Na+ [cytosol] + threonine [cytosol]. HMR_5796, encoded by SLC7A6. PMID 14770309, 14770310.
- isoleucine [extracellular] + lysine [cytosol] + Na+ [extracellular] → isoleucine [cytosol] + lysine [extracellular] + Na+ [cytosol]. HMR_5902, encoded by SLC7A6. PMID 14770309, 14770310.
- isoleucine [cytosol] + lysine [extracellular] → isoleucine [extracellular] + lysine [cytosol]. HMR_5922, encoded by SLC7A9 and SLC7A6 and SLC3A1. PMID 14770309, 14770310.
- isoleucine [extracellular] + Na+ [extracellular] + ornithine [cytosol] → isoleucine [cytosol] + Na+ [cytosol] + ornithine [extracellular]. HMR_5904, encoded by SLC7A6. PMID 14770309, 14770310.
- isoleucine [cytosol] + ornithine [extracellular] → isoleucine [extracellular] + ornithine [cytosol]. HMR_5954, encoded by SLC7A9 and SLC7A6 and SLC3A1. PMID 14770309, 14770310.
- chloride [extracellular] + isoleucine [extracellular] + 2 Na+ [extracellular] → chloride [cytosol] + isoleucine [cytosol] + 2 Na+ [cytosol]. HMR_9594, encoded by SLC6A9 or SLC6A14.
- isoleucine [cytosol] + H+ [inner mitochondria] → H+ [mitochondria] + isoleucine [mitochondria]. HMR_5107, no gene assigned.
- isoleucine [cytosol] ⇌ isoleucine [mitochondria]. Transport of Isoleucine, Mitochondrial (EC 1.1.1.42), no gene assigned. PMID 11004451.
- chloride [extracellular] + isoleucine [extracellular] + Na+ [extracellular] → chloride [cytosol] + isoleucine [cytosol] + Na+ [cytosol]. Iso-Leucine Transport by B0At3, encoded by CLTRN and SLC6A18.
- Na+ [extracellular] + ornithine [cytosol] + tryptophan [extracellular] → Na+ [cytosol] + ornithine [extracellular] + tryptophan [cytosol]. HMR_5854, encoded by SLC7A6. PMID 14770309, 14770310.
- ornithine [extracellular] + serine [cytosol] → ornithine [cytosol] + serine [extracellular]. HMR_5942, encoded by SLC7A9 and SLC7A6 and SLC3A1. PMID 14770309, 14770310.
- Na+ [extracellular] + ornithine [cytosol] + phenylalanine [extracellular] → Na+ [cytosol] + ornithine [extracellular] + phenylalanine [cytosol]. HMR_5859, encoded by SLC7A6. PMID 14770309, 14770310.
- methionine [cytosol] + ornithine [extracellular] → methionine [extracellular] + ornithine [cytosol]. HMR_5943, encoded by SLC7A9 and SLC7A6 and SLC3A1. PMID 14770309, 14770310.
- methionine [extracellular] + Na+ [extracellular] + serine [cytosol] → methionine [cytosol] + Na+ [cytosol] + serine [extracellular]. HMR_5650, encoded by SLC7A6 or SLC7A5. PMID 14770309, 14770310.
- methionine [cytosol] + Na+ [extracellular] + serine [extracellular] → methionine [extracellular] + Na+ [cytosol] + serine [cytosol]. HMR_5635, encoded by SLC7A6 or SLC7A5. PMID 14770309, 14770310.
- methionine [extracellular] + Na+ [extracellular] + tryptophan [cytosol] → methionine [cytosol] + Na+ [cytosol] + tryptophan [extracellular]. HMR_5651, encoded by SLC7A6 or SLC7A5. PMID 14770309, 14770310.
- methionine [cytosol] + Na+ [extracellular] + tryptophan [extracellular] → methionine [extracellular] + Na+ [cytosol] + tryptophan [cytosol]. HMR_5666, encoded by SLC7A6 or SLC7A5. PMID 14770309, 14770310.
- methionine [extracellular] + Na+ [extracellular] + phenylalanine [cytosol] → methionine [cytosol] + Na+ [cytosol] + phenylalanine [extracellular]. HMR_5652, encoded by SLC7A6 or SLC7A5. PMID 14770309, 14770310.
- methionine [cytosol] + Na+ [extracellular] + phenylalanine [extracellular] → methionine [extracellular] + Na+ [cytosol] + phenylalanine [cytosol]. HMR_5681, encoded by SLC7A6. PMID 14770309, 14770310.
- methionine [extracellular] + Na+ [extracellular] + tyrosine [cytosol] → methionine [cytosol] + Na+ [cytosol] + tyrosine [extracellular]. HMR_5653, encoded by SLC7A6 or SLC7A5. PMID 14770309, 14770310.
- methionine [cytosol] + Na+ [extracellular] + tyrosine [extracellular] → methionine [extracellular] + Na+ [cytosol] + tyrosine [cytosol]. HMR_5696, encoded by SLC7A6. PMID 14770309, 14770310.
- leucine [cytosol] + methionine [extracellular] + Na+ [extracellular] → leucine [extracellular] + methionine [cytosol] + Na+ [cytosol]. HMR_5655, encoded by SLC7A6 or SLC7A5. PMID 14770309, 14770310.
- leucine [extracellular] + Na+ [extracellular] + serine [cytosol] → leucine [cytosol] + Na+ [cytosol] + serine [extracellular]. HMR_5725, encoded by SLC7A6. PMID 14770309, 14770310.
- leucine [cytosol] + Na+ [extracellular] + serine [extracellular] → leucine [extracellular] + Na+ [cytosol] + serine [cytosol]. HMR_5640, encoded by SLC7A6 or SLC7A5. PMID 14770309, 14770310.
- leucine [extracellular] + methionine [cytosol] + Na+ [extracellular] → leucine [cytosol] + methionine [extracellular] + Na+ [cytosol]. HMR_5726, encoded by SLC7A6. PMID 14770309, 14770310.
- leucine [cytosol] + Na+ [extracellular] + tryptophan [extracellular] → leucine [extracellular] + Na+ [cytosol] + tryptophan [cytosol]. HMR_5670, encoded by SLC7A6 or SLC7A5. PMID 14770309, 14770310.
- leucine [extracellular] + Na+ [extracellular] + tryptophan [cytosol] → leucine [cytosol] + Na+ [cytosol] + tryptophan [extracellular]. HMR_5727, encoded by SLC7A6. PMID 14770309, 14770310.
- leucine [cytosol] + Na+ [extracellular] + phenylalanine [extracellular] → leucine [extracellular] + Na+ [cytosol] + phenylalanine [cytosol]. HMR_5685, encoded by SLC7A6. PMID 14770309, 14770310.
- leucine [extracellular] + Na+ [extracellular] + phenylalanine [cytosol] → leucine [cytosol] + Na+ [cytosol] + phenylalanine [extracellular]. HMR_5728, encoded by SLC7A6. PMID 14770309, 14770310.
- leucine [cytosol] + Na+ [extracellular] + tyrosine [extracellular] → leucine [extracellular] + Na+ [cytosol] + tyrosine [cytosol]. HMR_5700, encoded by SLC7A6. PMID 14770309, 14770310.
- leucine [extracellular] + Na+ [extracellular] + tyrosine [cytosol] → leucine [cytosol] + Na+ [cytosol] + tyrosine [extracellular]. HMR_5729, encoded by SLC7A6. PMID 14770309, 14770310.
- leucine [cytosol] + Na+ [extracellular] + proline [extracellular] → leucine [extracellular] + Na+ [cytosol] + proline [cytosol]. HMR_5746, encoded by SLC7A6. PMID 14770309, 14770310.
- leucine [extracellular] + Na+ [extracellular] + proline [cytosol] → leucine [cytosol] + Na+ [cytosol] + proline [extracellular]. HMR_5731, encoded by SLC7A6. PMID 14770309, 14770310.
- leucine [cytosol] + Na+ [extracellular] + valine [extracellular] → leucine [extracellular] + Na+ [cytosol] + valine [cytosol]. HMR_5776, encoded by SLC7A6. PMID 14770309, 14770310.
- leucine [extracellular] + Na+ [extracellular] + valine [cytosol] → leucine [cytosol] + Na+ [cytosol] + valine [extracellular]. HMR_5733, encoded by SLC7A6. PMID 14770309, 14770310.
- leucine [cytosol] + Na+ [extracellular] + threonine [extracellular] → leucine [extracellular] + Na+ [cytosol] + threonine [cytosol]. HMR_5791, encoded by SLC7A6. PMID 14770309, 14770310.
- leucine [extracellular] + Na+ [extracellular] + threonine [cytosol] → leucine [cytosol] + Na+ [cytosol] + threonine [extracellular]. HMR_5734, encoded by SLC7A6. PMID 14770309, 14770310.
- leucine [cytosol] + lysine [extracellular] → leucine [extracellular] + lysine [cytosol]. HMR_5916, encoded by SLC7A9 and SLC7A6 and SLC3A1. PMID 14770309, 14770310.
- leucine [extracellular] + lysine [cytosol] + Na+ [extracellular] → leucine [cytosol] + lysine [extracellular] + Na+ [cytosol]. HMR_5872, encoded by SLC7A6. PMID 14770309, 14770310.
- leucine [cytosol] + ornithine [extracellular] → leucine [extracellular] + ornithine [cytosol]. HMR_5948, encoded by SLC7A9 and SLC7A6 and SLC3A1. PMID 14770309, 14770310.
- leucine [extracellular] + Na+ [extracellular] + ornithine [cytosol] → leucine [cytosol] + Na+ [cytosol] + ornithine [extracellular]. HMR_5874, encoded by SLC7A6. PMID 14770309, 14770310.
- leucine [cytosol] + H+ [inner mitochondria] → H+ [mitochondria] + leucine [mitochondria]. HMR_5109, no gene assigned.
- leucine [cytosol] ⇌ leucine [mitochondria]. Transport of L-Leucine, Mitochondrial (EC 1.1.1.28), no gene assigned. PMID 11004451.
- L-dopa [extracellular] + leucine [cytosol] → L-dopa [cytosol] + leucine [extracellular]. Transport of 3, 4-Dihydroxy-L-Phenylalanine by Lat1 in Association with 4F2Hc, Across the Apical Surface of the Membranes, encoded by SLC7A5 and SLC3A2. PMID 19035290, 12634921, 11901210.
- L-dopa [cytosol] ⇌ L-dopa [extracellular]. HMR_8081, encoded by SLC16A10.
- chloride [extracellular] + leucine [extracellular] + 2 Na+ [extracellular] → chloride [cytosol] + leucine [cytosol] + 2 Na+ [cytosol]. HMR_9595, encoded by SLC6A9 or SLC6A14.
- cystine [extracellular] + leucine [cytosol] → cystine [cytosol] + leucine [extracellular]. Transport of L-Cystine in Exchange of L-Leucine by B0, +At Transporter, encoded by SLC7A9 and SLC3A1. PMID 10958334, 19184091, 18195088, 11546643.
- leucine [cytosol] + kynurenine [extracellular] ⇌ kynurenine [cytosol] + leucine [extracellular]. Transport of L-Kynurenine (EC 5.1.3.1), encoded by SLC43A1.
- kynurenine [extracellular] ⇌ kynurenine [cytosol]. Transport of L-Kynurenine, encoded by SLC43A1 or SLC43A2.
- phenylalanine [cytosol] + kynurenine [extracellular] ⇌ kynurenine [cytosol] + phenylalanine [extracellular]. Transport of L-Kynurenine, encoded by SLC7A8.
- phenylalanine [cytosol] ⇌ phenylalanine [extracellular]. HMR_5082, encoded by (SLC7A8 and SLC3A2) or SLC7A2 or SLC7A5 or SLC16A10 or SLC36A1 or SLC7A1 or SLC43A1 or SLC7A7 or SLC7A3 or SLC43A2. PMID 12930836, 16288981, 911815, 10049700, 10574970, 11389679, 11557028, 11564694, 12824232, 14574404.
- Na+ [extracellular] + phenylalanine [extracellular] → Na+ [cytosol] + phenylalanine [cytosol]. HMR_5319, encoded by SLC7A2 or SLC38A1 or SLC38A2 or SLC38A4 or SLC7A1 or SLC7A3 or SLC6A19 or SLC6A14.
- phenylalanine [cytosol] + serine [extracellular] ⇌ phenylalanine [extracellular] + serine [cytosol]. HMR_5502, encoded by SLC7A5. PMID 14770309, 14770310.
- phenylalanine [cytosol] + tryptophan [extracellular] ⇌ phenylalanine [extracellular] + tryptophan [cytosol]. HMR_5523, encoded by SLC7A5. PMID 14770309, 14770310.
- phenylalanine [cytosol] + tyrosine [extracellular] ⇌ phenylalanine [extracellular] + tyrosine [cytosol]. HMR_5533, encoded by SLC7A5 or ABCA1. PMID 14770309, 14770310.
- phenylalanine [cytosol] + proline [extracellular] ⇌ phenylalanine [extracellular] + proline [cytosol]. HMR_5536, encoded by SLC7A5 or ABCA1. PMID 14770309, 14770310.
- phenylalanine [cytosol] + valine [extracellular] ⇌ phenylalanine [extracellular] + valine [cytosol]. HMR_5538, encoded by SLC7A5 or ABCA1. PMID 14770309, 14770310.
- phenylalanine [cytosol] + threonine [extracellular] ⇌ phenylalanine [extracellular] + threonine [cytosol]. HMR_5539, encoded by SLC7A5 or ABCA1. PMID 14770309, 14770310.
- Na+ [extracellular] + phenylalanine [extracellular] + serine [cytosol] → Na+ [cytosol] + phenylalanine [cytosol] + serine [extracellular]. HMR_5680, encoded by SLC7A6. PMID 14770309, 14770310.
- Na+ [extracellular] + phenylalanine [cytosol] + serine [extracellular] → Na+ [cytosol] + phenylalanine [extracellular] + serine [cytosol]. HMR_5637, encoded by SLC7A6 or SLC7A5. PMID 14770309, 14770310.
- Na+ [extracellular] + phenylalanine [extracellular] + tryptophan [cytosol] → Na+ [cytosol] + phenylalanine [cytosol] + tryptophan [extracellular]. HMR_5682, encoded by SLC7A6. PMID 14770309, 14770310.
- Na+ [extracellular] + phenylalanine [cytosol] + tryptophan [extracellular] → Na+ [cytosol] + phenylalanine [extracellular] + tryptophan [cytosol]. HMR_5667, encoded by SLC7A6 or SLC7A5. PMID 14770309, 14770310.
- Na+ [extracellular] + phenylalanine [extracellular] + tyrosine [cytosol] → Na+ [cytosol] + phenylalanine [cytosol] + tyrosine [extracellular]. HMR_5683, encoded by SLC7A6. PMID 14770309, 14770310.
- Na+ [extracellular] + phenylalanine [cytosol] + tyrosine [extracellular] → Na+ [cytosol] + phenylalanine [extracellular] + tyrosine [cytosol]. HMR_5698, encoded by SLC7A6. PMID 14770309, 14770310.
- Na+ [extracellular] + phenylalanine [extracellular] + proline [cytosol] → Na+ [cytosol] + phenylalanine [cytosol] + proline [extracellular]. HMR_5686, encoded by SLC7A6. PMID 14770309, 14770310.
- Na+ [extracellular] + phenylalanine [cytosol] + proline [extracellular] → Na+ [cytosol] + phenylalanine [extracellular] + proline [cytosol]. HMR_5743, encoded by SLC7A6. PMID 14770309, 14770310.
- Na+ [extracellular] + phenylalanine [extracellular] + valine [cytosol] → Na+ [cytosol] + phenylalanine [cytosol] + valine [extracellular]. HMR_5688, encoded by SLC7A6. PMID 14770309, 14770310.
- Na+ [extracellular] + phenylalanine [cytosol] + valine [extracellular] → Na+ [cytosol] + phenylalanine [extracellular] + valine [cytosol]. HMR_5773, encoded by SLC7A6. PMID 14770309, 14770310.
- Na+ [extracellular] + phenylalanine [extracellular] + threonine [cytosol] → Na+ [cytosol] + phenylalanine [cytosol] + threonine [extracellular]. HMR_5689, encoded by SLC7A6. PMID 14770309, 14770310.
- Na+ [extracellular] + phenylalanine [cytosol] + threonine [extracellular] → Na+ [cytosol] + phenylalanine [extracellular] + threonine [cytosol]. HMR_5788, encoded by SLC7A6. PMID 14770309, 14770310.
- lysine [cytosol] + Na+ [extracellular] + phenylalanine [extracellular] → lysine [extracellular] + Na+ [cytosol] + phenylalanine [cytosol]. HMR_5857, encoded by SLC7A6. PMID 14770309, 14770310.
- lysine [extracellular] + serine [cytosol] → lysine [cytosol] + serine [extracellular]. HMR_5910, encoded by SLC7A9 and SLC7A6 and SLC3A1. PMID 14770309, 14770310.
- lysine [cytosol] + Na+ [extracellular] + serine [extracellular] → lysine [extracellular] + Na+ [cytosol] + serine [cytosol]. HMR_5842, encoded by SLC7A6 or SLC3A1 or SLC7A7. PMID 14770309, 14770310.
- lysine [extracellular] + methionine [cytosol] → lysine [cytosol] + methionine [extracellular]. HMR_5911, encoded by SLC7A9 and SLC7A6 and SLC3A1. PMID 14770309, 14770310.
- lysine [cytosol] + methionine [extracellular] + Na+ [extracellular] → lysine [extracellular] + methionine [cytosol] + Na+ [cytosol]. HMR_5847, encoded by SLC7A6. PMID 14770309, 14770310.
- lysine [extracellular] + tryptophan [cytosol] → lysine [cytosol] + tryptophan [extracellular]. HMR_5912, encoded by SLC7A9 and SLC7A6 and SLC3A1. PMID 14770309, 14770310.
- lysine [cytosol] + Na+ [extracellular] + tryptophan [extracellular] → lysine [extracellular] + Na+ [cytosol] + tryptophan [cytosol]. HMR_5852, encoded by SLC7A6. PMID 14770309, 14770310.
- lysine [extracellular] + phenylalanine [cytosol] → lysine [cytosol] + phenylalanine [extracellular]. HMR_5913, encoded by SLC7A9 and SLC7A6 and SLC3A1. PMID 14770309, 14770310.
- lysine [cytosol] + Na+ [extracellular] + tyrosine [extracellular] → lysine [extracellular] + Na+ [cytosol] + tyrosine [cytosol]. HMR_5862, encoded by SLC7A6. PMID 14770309, 14770310.
- lysine [extracellular] + tyrosine [cytosol] → lysine [cytosol] + tyrosine [extracellular]. HMR_5914, encoded by SLC7A9 and SLC7A6 and SLC3A1. PMID 14770309, 14770310.
- lysine [cytosol] + Na+ [extracellular] + proline [extracellular] → lysine [extracellular] + Na+ [cytosol] + proline [cytosol]. HMR_5877, encoded by SLC7A6. PMID 14770309, 14770310.
- lysine [extracellular] + proline [cytosol] → lysine [cytosol] + proline [extracellular]. HMR_5917, encoded by SLC7A9 and SLC7A6 and SLC3A1. PMID 14770309, 14770310.
- lysine [cytosol] + Na+ [extracellular] + valine [extracellular] → lysine [extracellular] + Na+ [cytosol] + valine [cytosol]. HMR_5887, encoded by SLC7A6. PMID 14770309, 14770310.
- lysine [extracellular] + valine [cytosol] → lysine [cytosol] + valine [extracellular]. HMR_5919, encoded by SLC7A9 and SLC7A6 and SLC3A1. PMID 14770309, 14770310.
- lysine [cytosol] + Na+ [extracellular] + threonine [extracellular] → lysine [extracellular] + Na+ [cytosol] + threonine [cytosol]. HMR_5892, encoded by SLC7A6. PMID 14770309, 14770310.
- lysine [extracellular] + threonine [cytosol] → lysine [cytosol] + threonine [extracellular]. HMR_5920, encoded by SLC7A9 and SLC7A6 and SLC3A1. PMID 14770309, 14770310.
- lysine [cytosol] + ornithine [mitochondria] + H+ [inner mitochondria] → H+ [mitochondria] + lysine [mitochondria] + ornithine [cytosol]. HMR_6302, encoded by SLC25A15 or SLC25A2. PMID 14598172.
- lysine [mitochondria] + ornithine [cytosol] + H+ [inner mitochondria] → H+ [mitochondria] + lysine [cytosol] + ornithine [mitochondria]. HMR_6301, encoded by SLC25A15 or SLC25A2. PMID 14598172.
- lysine [cytosol] → lysine [peroxisome]. HMR_8016, no gene assigned.
- lysine [cytosol] ⇌ lysine [nucleus]. HMR_8918, no gene assigned.
- H+ [cytosol] + ornithine [mitochondria] → H+ [mitochondria] + ornithine [cytosol]. HMR_5105, encoded by SLC25A15 or SLC25A2. PMID 14598172, 8132483.
- Na+ [extracellular] + ornithine [cytosol] + tyrosine [extracellular] → Na+ [cytosol] + ornithine [extracellular] + tyrosine [cytosol]. HMR_5864, encoded by SLC7A6. PMID 14770309, 14770310.
- ornithine [extracellular] + tryptophan [cytosol] → ornithine [cytosol] + tryptophan [extracellular]. HMR_5944, encoded by SLC7A9 and SLC7A6 and SLC3A1. PMID 14770309, 14770310.
- Na+ [extracellular] + ornithine [cytosol] + proline [extracellular] → Na+ [cytosol] + ornithine [extracellular] + proline [cytosol]. HMR_5879, encoded by SLC7A6. PMID 14770309, 14770310.
- ornithine [extracellular] + phenylalanine [cytosol] → ornithine [cytosol] + phenylalanine [extracellular]. HMR_5945, encoded by SLC7A9 and SLC7A6 and SLC3A1. PMID 14770309, 14770310.
- Na+ [extracellular] + ornithine [cytosol] + valine [extracellular] → Na+ [cytosol] + ornithine [extracellular] + valine [cytosol]. HMR_5889, encoded by SLC7A6. PMID 14770309, 14770310.
- ornithine [extracellular] + tyrosine [cytosol] → ornithine [cytosol] + tyrosine [extracellular]. HMR_5946, encoded by SLC7A9 and SLC7A6 and SLC3A1. PMID 14770309, 14770310.
- Na+ [extracellular] + ornithine [cytosol] + threonine [extracellular] → Na+ [cytosol] + ornithine [extracellular] + threonine [cytosol]. HMR_5894, encoded by SLC7A6. PMID 14770309, 14770310.
- ornithine [extracellular] + proline [cytosol] → ornithine [cytosol] + proline [extracellular]. HMR_5949, encoded by SLC7A9 and SLC7A6 and SLC3A1. PMID 14770309, 14770310.
- proline [cytosol] + tryptophan [extracellular] ⇌ proline [extracellular] + tryptophan [cytosol]. HMR_5527, encoded by SLC7A5 or ABCA1. PMID 14770309, 14770310.
- proline [cytosol] + tyrosine [extracellular] ⇌ proline [extracellular] + tyrosine [cytosol]. HMR_5544, encoded by SLC7A5. PMID 14770309, 14770310.
- proline [cytosol] + valine [extracellular] ⇌ proline [extracellular] + valine [cytosol]. HMR_5564, encoded by SLC7A5. PMID 14770309, 14770310.
- proline [cytosol] + threonine [extracellular] ⇌ proline [extracellular] + threonine [cytosol]. HMR_5565, encoded by SLC7A5. PMID 14770309, 14770310.
- Na+ [extracellular] + proline [extracellular] + serine [cytosol] → Na+ [cytosol] + proline [cytosol] + serine [extracellular]. HMR_5740, encoded by SLC7A6. PMID 14770309, 14770310.
- Na+ [extracellular] + proline [cytosol] + serine [extracellular] → Na+ [cytosol] + proline [extracellular] + serine [cytosol]. HMR_5641, encoded by SLC7A6 or SLC7A5. PMID 14770309, 14770310.
- methionine [cytosol] + Na+ [extracellular] + proline [extracellular] → methionine [extracellular] + Na+ [cytosol] + proline [cytosol]. HMR_5741, encoded by SLC7A6. PMID 14770309, 14770310.
- methionine [extracellular] + Na+ [extracellular] + proline [cytosol] → methionine [cytosol] + Na+ [cytosol] + proline [extracellular]. HMR_5656, encoded by SLC7A6 or SLC7A5. PMID 14770309, 14770310.